Pathway: Thiamine metabolism - Thermoanaerobacter sp. X513
KEGG pathway thx00730
Organism: Thermoanaerobacter sp. X513 (Prokaryotes > Bacteria > Clostridia > Thermoanaerobacter)
Projected from a reference pathway through KEGG orthologs, so not all of it need apply to this organism.
Class: Metabolism > Metabolism of cofactors and vitamins

Thiamine salvage pathway, HMP/HET => TMP (module M00899, complete in this genome)
Step 1: 5-(2-Hydroxyethyl)-4-methylthiazole => 4-Methyl-5-(2-phosphooxyethyl)thiazole. ATP + 5-(2-Hydroxyethyl)-4-methylthiazole <=> ADP + 4-Methyl-5-(2-phosphooxyethyl)thiazole (R04448, EC 2.7.1.50). Catalysed by hydroxyethylthiazole kinase: Thet_0624.
Step 2: New starting compound: 4-Amino-5-hydroxymethyl-2-methylpyrimidine => 4-Amino-2-methyl-5-(phosphooxymethyl)pyrimidine. ATP + 4-Amino-5-hydroxymethyl-2-methylpyrimidine <=> ADP + 4-Amino-2-methyl-5-(phosphooxymethyl)pyrimidine (R03471, EC 2.7.1.49). Catalysed by hydroxymethylpyrimidine/phosphomethylpyrimidine kinase: Thet_0622.
Step 3: 4-Amino-2-methyl-5-(phosphooxymethyl)pyrimidine => 4-Amino-5-hydroxymethyl-2-methylpyrimidine diphosphate. ATP + 4-Amino-2-methyl-5-(phosphooxymethyl)pyrimidine <=> ADP + 4-Amino-5-hydroxymethyl-2-methylpyrimidine diphosphate (R04509, EC 2.7.4.7). Catalysed by hydroxymethylpyrimidine/phosphomethylpyrimidine kinase: Thet_0622.
Step 4: 4-Amino-5-hydroxymethyl-2-methylpyrimidine diphosphate + 4-Methyl-5-(2-phosphooxyethyl)thiazole => Thiamin monophosphate. 4-Amino-5-hydroxymethyl-2-methylpyrimidine diphosphate + 4-Methyl-5-(2-phosphooxyethyl)thiazole <=> Diphosphate + Thiamin monophosphate (R03223, EC 2.5.1.3). Catalysed by thiamine-phosphate pyrophosphorylase: Thet_0623.

Thiamine biosynthesis, prokaryotes, AIR (+ DXP/tyrosine) => TMP/TPP (module M00127, partly present)
Step 1: Sulfur-carrier protein => Adenylyl-[sulfur-carrier protein]. Sulfur-carrier protein + ATP <=> Adenylyl-[sulfur-carrier protein] + Diphosphate (R07459, EC 2.7.7.73). Catalysed by sulfur carrier protein ThiS adenylyltransferase: Thet_1753.
Step 2: Adenylyl-[sulfur-carrier protein] => Thiocarboxy-[sulfur-carrier protein]. [Enzyme]-S-sulfanylcysteine + Adenylyl-[sulfur-carrier protein] + Reduced acceptor <=> AMP + Thiocarboxy-[sulfur-carrier protein] + [Enzyme]-cysteine + Acceptor (R07461, EC 2.8.1.4). Catalysed by tRNA uracil 4-sulfurtransferase: Thet_0913.
Step 3: New starting compound: L-Tyrosine => Iminoglycine. L-Tyrosine + S-Adenosyl-L-methionine + Reduced acceptor <=> Iminoglycine + 4-Cresol + 5'-Deoxyadenosine + L-Methionine + Acceptor (R10246, EC 4.1.99.19). Catalysed by 2-iminoacetate synthase: Thet_0583.
Step 4: 1-Deoxy-D-xylulose 5-phosphate + Iminoglycine + Thiocarboxy-[sulfur-carrier protein] => 2-[(2R,5Z)-2-Carboxy-4-methylthiazol-5(2H)-ylidene]ethyl phosphate. Reaction R10247. No gene is listed for this step.
Step 5: 2-[(2R,5Z)-2-Carboxy-4-methylthiazol-5(2H)-ylidene]ethyl phosphate => 2-(2-Carboxy-4-methylthiazol-5-yl)ethyl phosphate. Reaction R09977. No gene is listed for this step.
Step 6: New starting compound: Aminoimidazole ribotide => 4-Amino-2-methyl-5-(phosphooxymethyl)pyrimidine. Aminoimidazole ribotide + S-Adenosyl-L-methionine <=> 4-Amino-2-methyl-5-(phosphooxymethyl)pyrimidine + 5'-Deoxyadenosine + L-Methionine + Formate + CO (R03472, EC 4.1.99.17). Catalysed by phosphomethylpyrimidine synthase: Thet_1941.
Step 7: 4-Amino-2-methyl-5-(phosphooxymethyl)pyrimidine => 4-Amino-5-hydroxymethyl-2-methylpyrimidine diphosphate. Reaction R04509 (Thet_0622), as in step 3 of module M00899.
Step 8: 4-Amino-5-hydroxymethyl-2-methylpyrimidine diphosphate + 2-(2-Carboxy-4-methylthiazol-5-yl)ethyl phosphate => Thiamin monophosphate. 4-Amino-5-hydroxymethyl-2-methylpyrimidine diphosphate + 2-(2-Carboxy-4-methylthiazol-5-yl)ethyl phosphate <=> Thiamin monophosphate + Diphosphate + CO2 (R10712, EC 2.5.1.3). Catalysed by thiamine-phosphate pyrophosphorylase: Thet_0623.
Step 9: Thiamin monophosphate => Thiamin diphosphate. Reaction R00617. No gene is listed for this step.

Further reactions
Thiamin monophosphate => Thiamine. Thiamin monophosphate + H2O <=> Thiamine + Orthophosphate (R02135, EC 3.1.3.100). Catalysed by ribosome biogenesis GTPase / thiamine phosphate phosphatase: Thet_1152.
Thiamine => Thiamin diphosphate. ATP + Thiamine <=> AMP + Thiamin diphosphate (R00619, EC 2.7.6.2). Catalysed by thiamine pyrophosphokinase: Thet_1154.
Thiamin diphosphate => Thiamin monophosphate. Thiamin diphosphate + H2O <=> Thiamin monophosphate + Orthophosphate (R00615, EC 3.6.1.-). Catalysed by ribosome biogenesis GTPase / thiamine phosphate phosphatase: Thet_1152.
Thiamin diphosphate => Thiamin triphosphate. Thiamin diphosphate + ADP <=> Thiamin triphosphate + AMP (R11319, EC 2.7.4.3). Catalysed by adenylate kinase: Thet_2029.
D-Glyceraldehyde 3-phosphate + Pyruvate => 1-Deoxy-D-xylulose 5-phosphate. Pyruvate + D-Glyceraldehyde 3-phosphate <=> 1-Deoxy-D-xylulose 5-phosphate + CO2 (R05636, EC 2.2.1.7). Catalysed by 1-deoxy-D-xylulose-5-phosphate synthase: Thet_1363.
[Enzyme]-cysteine + L-Cysteine => [Enzyme]-S-sulfanylcysteine. [Enzyme]-cysteine + L-Cysteine <=> [Enzyme]-S-sulfanylcysteine + L-Alanine (R07460, EC 2.8.1.7). Catalysed by cysteine desulfurase: Thet_0912, Thet_2146, Thet_1746.

Modules complete in this genome
Thiamine salvage pathway, HMP/HET => TMP (M00899)
